reduced_model_CF_ZeLa_P6_Bio144 (LewisLabUCSD/iCHO3K): EXCHANGE/DEMAND/SINK
Organism: an organism or community that the file does not name
106 reactions and 41 genes.

- coenzyme a + atp c10h12n5o13p3 + pristanic acid => diphosphate + amp c10h12n5o7p + pristanoyl-coa; 2,6,10,14-tetramethylpentadecanoyl-coa in the peroxisome. fatty-acid--CoA ligase (n-C19:1), encoded by Slc27a2 or Acsl1.
- trans-2-methylbut-2-enoyl-coa [mitochondrion] <=> trans-2-methylbut-2-enoyl-coa [cytosol]. transport of 2-methylcrotonoyl-CoA into cytosol, encoded by Dbi.
- l-carnitine + trans-2-methylbut-2-enoyl-coa <=> coenzyme a + tiglyl carnitine; (e)-2-methylbut-2-enoyl carnitin in the cytosol. production of tiglylcarnitine, encoded by Cpt1c or Cpt1a or Cpt1b.
- tiglyl carnitine; (e)-2-methylbut-2-enoyl carnitin [cytosol] => tiglyl carnitine; (e)-2-methylbut-2-enoyl carnitin [extracellular space]. transport of tiglyl carnitine into the extra cellular fluid, no gene assigned.
- (r)-3-hydroxybutanoyl-coa(4-) [mitochondrion] <=> (r)-3-hydroxybutanoyl-coa(4-) [cytosol]. transport of (R)-3-hydroxybutanoyl-CoA into cytosol, encoded by Dbi.
- l-carnitine + (r)-3-hydroxybutanoyl-coa(4-) <=> coenzyme a + 3-hydroxy butyryl carnitine in the cytosol. production of 3-hydroxybytyryl carnitinec, encoded by Cpt1c or Cpt1a or Cpt1b.
- 3-hydroxy butyryl carnitine [cytosol] => 3-hydroxy butyryl carnitine [extracellular space]. transport of 3-hydroxy butyryl carnitine into extra cellular space, no gene assigned.
- l-carnitine + adipoyl-coa; 5-carboxypentanoyl-coa <=> coenzyme a + adipoyl carnitine; 5-carboxypentanoyl carnitine in the peroxisome. production of adipoyl carnitine, encoded by Crot.
- adipoyl carnitine; 5-carboxypentanoyl carnitine [peroxisome] <=> adipoyl carnitine; 5-carboxypentanoyl carnitine [cytosol]. transport of adipoyl carnitine into cytosol, encoded by Slc25a20.
- l-carnitine + adipoyl-coa; 5-carboxypentanoyl-coa <=> coenzyme a + adipoyl carnitine; 5-carboxypentanoyl carnitine in the cytosol. production of adipoylcarnitine, encoded by Cpt1c or Cpt1a or Cpt1b.
- h2o + adipoyl-coa; 5-carboxypentanoyl-coa => proton + coenzyme a + adipic acid; hexane-1,6-dioic acid in the peroxisome. thioesterification of adipoyl coA for release into cytosol, encoded by LOC100761464.
- adipic acid; hexane-1,6-dioic acid [peroxisome] <=> adipic acid; hexane-1,6-dioic acid [cytosol]. transport into cytosol (diffusion), no gene assigned.
- atp c10h12n5o13p3 + coenzyme a + adipic acid; hexane-1,6-dioic acid => amp c10h12n5o7p + diphosphate + adipoyl-coa; 5-carboxypentanoyl-coa in the cytosol. activation of adipic acid for formation of adipoyl carnitine, no gene assigned.
- proton [extracellular space] + d-alanyl-d-alanine [extracellular space] => proton [cytosol] + d-alanyl-d-alanine [cytosol]. transport of Alanylalanine by the apical PEPT1 amino acid transporters across the brush border cells of the enterocytes of the intestine and renal cells, encoded by Slc15a1.
- h2o + d-alanyl-d-alanine => 2 l-alanine in the cytosol. Hydrolysis of Alanylalanine, encoded by Cndp1 or Cndp2.
- l-alanine [cytosol] + l-cystine [extracellular space] => l-cystine [cytosol] + l-alanine [extracellular space]. transport of L-Cystine into the cell in exchange for L-Alanine by b0,+AT transporter at the apical surfaces of the membranes of small intestine and renal cells., encoded by Slc7a9 and Slc3a1.
- l-argininium(1+) [cytosol] + proton [extracellular space] + l-alanine [extracellular space] => proton [cytosol] + l-alanine [cytosol] + l-argininium(1+) [extracellular space]. transport of Alanine by y+LAT1 or y+LAT2 with co-transporter of h in small intestine and kidney, encoded by (Slc3a2 and Slc7a6) or (Slc3a2 and Slc7a7).
- atp c10h12n5o13p3 [cytosol] + coenzyme a [cytosol] + arachidic acid [extracellular space] => amp c10h12n5o7p [cytosol] + diphosphate [cytosol] + arachidyl coenzyme a [cytosol]. Uptake of arachidate by the enterocytes, encoded by Slc27a1 or Slc27a2 or Slc27a3 or Slc27a4.
- o acetylcarnitine c9h17no4 [peroxisome] <=> o acetylcarnitine c9h17no4 [cytosol]. transport of acetylcarnitine from peroxisomes to cytosol, encoded by Slc25a20.
- propanoyl-coa + l-carnitine <=> coenzyme a + propionyl-carnitine in the cytosol. production of propionylcarnitine, encoded by Cpt1a or Cpt1b or Cpt1c.
- l-carnitine + butanoyl-coa <=> coenzyme a + butyryl carnitine in the cytosol. production of butyrylcarnitine, encoded by Cpt1a or Cpt1b or Cpt1c.
- butyryl carnitine [cytosol] => butyryl carnitine [mitochondrion]. transport of bytyrylcarnitine into mitochondrial matrix, encoded by Slc25a20.
- coenzyme a + butyryl carnitine => l-carnitine + butanoyl-coa in the mitochondrion. transport of butyryl carnitine in the mitochondrial matrix for final hydrolysis, encoded by Cpt2.
- l-carnitine + octenoyl coenzyme a <=> coenzyme a + octanoyl carnitine in the cytosol. production of octanoylcarnitine, encoded by Cpt1c or Cpt1a or Cpt1b.
- 4,8 dimethylnonanoyl carnitine [peroxisome] => 4,8 dimethylnonanoyl carnitine [cytosol]. transport of dimethylnonanoylcarnitine from peroxisomes to cytosol, encoded by Slc25a20.
- chsterol c [cytosol] <=> chsterol c [extracellular space]. CHOLESTTDe vesicular transport, no gene assigned.
- atp c10h12n5o13p3 + coenzyme a + behenate, docosanoate => amp c10h12n5o7p + diphosphate + docosanoyl coenzyme a in the cytosol. activation of docosanoic acid for transport, encoded by Slc27a1 or Slc27a2 or Slc27a3 or Slc27a4 or Slc27a6 or Acsbg2 or LOC100773414 or Acsbg1.
- l-argininium(1+) [cytosol] + proton [extracellular space] + l-glutamine [extracellular space] => proton [cytosol] + l-glutamine [cytosol] + l-argininium(1+) [extracellular space]. transport of Glutamine by y+LAT1 or y+LAT2 with co-transporter of h in small intestine and kidney, encoded by (Slc3a2 and Slc7a6) or (Slc3a2 and Slc7a7).
- glycylglycine c4h8n2o3 [extracellular space] => glycylglycine c4h8n2o3 [cytosol]. transport of Glycyl-glycine by the apical PEPT1 amino acid transporters across the brush border cells of the enterocytes of the intestine and renal cells, encoded by Slc15a1.
- h2o + glycylglycine c4h8n2o3 => 2 glycine in the cytosol. hydrolysis of glycylycine for uptake, encoded by Cndp1 or Cndp2.
- h2o + l-prolinylglycine <=> l-proline + glycine in the cytosol. hydrolysis of glycylproline in the small intestine for cellular uptake, encoded by Pepd.
- proton [extracellular space] + glycylleucine [extracellular space] => proton [cytosol] + glycylleucine [cytosol]. transport of Glycylleucine by the apical PEPT1 amino acid transporters across the brush border cells of the enterocytes of the intestine and renal cells, encoded by Slc15a1.
- h2o + glycylleucine => glycine + l-leucine in the cytosol. hydrolysis of Glycylleucine in the small intestine for cellular uptake (EC 3.4.11.2), encoded by Dpep1 or Cndp2.
- l-leucine [cytosol] + 3,4-dihydroxy-l-phenylalanine; L-Dopa [extracellular space] => 3,4-dihydroxy-l-phenylalanine; L-Dopa [cytosol] + l-leucine [extracellular space]. transport of 3,4-Dihydroxy-L-phenylalanine by LAT1 in association with 4F2hc, across the apical surface of the membranes., encoded by Slc7a5 and Slc3a2.
- l-argininium(1+) [cytosol] + proton [extracellular space] + l-leucine [extracellular space] => proton [cytosol] + l-leucine [cytosol] + l-argininium(1+) [extracellular space]. transport of Leucine by y+LAT1 or y+LAT2 with co-transporter of h in small intestine and kidney, encoded by (Slc3a2 and Slc7a6) or (Slc3a2 and Slc7a7).
- h2o + leucylleucine <=> 2 l-leucine in the cytosol. hydrolysis of Leucylleucine in the small intestine for cellular uptake (EC 3.4.13), encoded by Lap3.
- proton [extracellular space] + glycylproline [extracellular space] => proton [cytosol] + glycylproline [cytosol]. transport of Glycylproline by the apical PEPT1 amino acid transporters across the brush border cells of the enterocytes of the intestine and renal cells, encoded by Slc15a1.
- h2o + glycylproline => l-proline + glycine in the cytosol. hydrolysis of Prolylglycine in the small intestine for cellular uptake (EC 3.4.13.18), encoded by Pepd.
- proton [extracellular space] + glycylsarcosine [extracellular space] => proton [cytosol] + glycylsarcosine [cytosol]. Transport of Glycylsarcosine by the apical PEPT1 amino acid transporters across the brush border cells of the enterocytes of the intestine, renal cells and brain., encoded by Slc15a1.
- h2o + glycylsarcosine => glycine + sarcosine c3h7no2 in the cytosol. Hydrolysis of glycylsarcosine for uptake, encoded by Tpp1.
- (s)-3-hydroxydecanoyl-coa [mitochondrion] <=> (s)-3-hydroxydecanoyl-coa [cytosol]. transport of (S)-3-Hydroxydecanoyl-CoA from mitochondria into the cytosol, encoded by Dbi.
- l-carnitine + (s)-3-hydroxydecanoyl-coa <=> coenzyme a + 3-hydroxydecanoylcarnitine in the cytosol. production of 3-OHdecanoylcarnitinec, encoded by Cpt1c or Cpt1a or Cpt1b.
- 3-hydroxydecanoylcarnitine [cytosol] => 3-hydroxydecanoylcarnitine [extracellular space]. transport of 3-hydroxydecanoyl carnitine into extra cellular space, no gene assigned.
- (s)-3-hydroxydodecanoyl-coa [mitochondrion] <=> (s)-3-hydroxydodecanoyl-coa [cytosol]. transport of (S)-3-Hydroxydodecanoyl-CoA from mitochondria into the cytosol, encoded by Dbi.
- l-carnitine + (s)-3-hydroxydodecanoyl-coa <=> coenzyme a + 3-hydroxydodecanoylcarnitine in the cytosol. production of 3-OHdodecanoylcarnitinec, encoded by Cpt1c or Cpt1a or Cpt1b.
- 3-hydroxydodecanoylcarnitine [cytosol] => 3-hydroxydodecanoylcarnitine [extracellular space]. transport of 3-hydroxydodecanoyl carnitine into extra cellular space, no gene assigned.
- 3-hydroxyhexadecanoylcoa [mitochondrion] <=> 3-hydroxyhexadecanoylcoa [cytosol]. transport of 3-hydroxyhexadecanoylcoa from mitochondria into the cytosol, encoded by Dbi.
- l-carnitine + 3-hydroxyhexadecanoylcoa <=> coenzyme a + 3-hydroxyhexadecanoylcarnitine in the cytosol. production of 3-hydroxyhexadecanoylcarnitinec, encoded by Cpt1a or Cpt1b or Cpt1c.
- 3-hydroxyhexadecanoylcarnitine [cytosol] => 3-hydroxyhexadecanoylcarnitine [extracellular space]. transport of 3-hydroxyhexadecanoyl carnitine into extra cellular space, no gene assigned.
- l-argininium(1+) [cytosol] + sodium [extracellular space] + l-histidine [extracellular space] => l-histidine [cytosol] + sodium [cytosol] + l-argininium(1+) [extracellular space]. Transport of L-Histidine by y+LAT1 or y+LAT2 transporters in small intestine and kidney, encoded by (Slc3a2 and Slc7a6) or (Slc7a7 and Slc3a2).
- l-argininium(1+) [cytosol] + proton [extracellular space] + l-histidine [extracellular space] => proton [cytosol] + l-histidine [cytosol] + l-argininium(1+) [extracellular space]. Transport of Histidine by y+LAT1 or y+LAT2 with co-transporter of h in small intestine and kidney, encoded by (Slc3a2 and Slc7a6) or (Slc7a7 and Slc3a2).
- (s)-3-hydroxytetradecanoyl-coa [mitochondrion] <=> (s)-3-hydroxytetradecanoyl-coa [cytosol]. transport of (S)-3-Hydroxytetradecanoyl-CoA from mitochondria into the cytosol, encoded by Dbi.
- l-carnitine + (s)-3-hydroxytetradecanoyl-coa <=> coenzyme a + 3-hydroxy-tetradecanoyl carnitine in the cytosol. production of 3-hydroxytetradecanoylcarnitine, encoded by Cpt1c or Cpt1a or Cpt1b.
- 3-hydroxy-tetradecanoyl carnitine [cytosol] => 3-hydroxy-tetradecanoyl carnitine [extracellular space]. transport of 3-hydroxy-tetradecanoyl carnitine into extra cellular space, no gene assigned.
- isovaleryl-coa [mitochondrion] => isovaleryl-coa [cytosol]. transport of Isovaleryl-CoA from mitochondria into cytosol, encoded by Dbi.
- l-carnitine + isovaleryl-coa <=> coenzyme a + isovaleryl carnitine in the cytosol. production of isovalerylcarnitine, encoded by Cpt1c or Cpt1a or Cpt1b.
- isovaleryl carnitine [cytosol] => isovaleryl carnitine [extracellular space]. transport of isovaleryl carnitine into the extra cellular space, no gene assigned.
- proton [extracellular space] + leucylleucine [extracellular space] => proton [cytosol] + leucylleucine [cytosol]. transport of Leucylleucine by the apical PEPT1 amino acid transporters across the brush border cells of the enterocytes of the intestine and renal cells, encoded by Slc15a1.
- atp c10h12n5o13p3 [cytosol] + coenzyme a [cytosol] + Linoleic Acid [extracellular space] => amp c10h12n5o7p [cytosol] + diphosphate [cytosol] + linoleic coenzyme a [cytosol]. uptake of linoleic acid by the enterocytes, encoded by Slc27a4.
- proton + malonyl coa c24h33n7o19p3s => co2 + acetyl-coa in the cytosol. Malonyl-CoA Decarboxylase cytoplasmic (EC 4.1.1.9), encoded by Mlycd.
- l-argininium(1+) [cytosol] + proton [extracellular space] + l-methionine [extracellular space] => proton [cytosol] + l-methionine [cytosol] + l-argininium(1+) [extracellular space]. transport of Methionine by y+LAT1 or y+LAT2 with co-transporter of h in small intestine and kidney, encoded by (Slc3a2 and Slc7a6) or (Slc3a2 and Slc7a7).
- 2 octadecenoate (n-c18:1) [cytosol] <=> 2 octadecenoate (n-c18:1) [endoplasmic reticulum]. Transport of octadecenoyl coA into the enterocytes, encoded by Fabp1 or Fabp2 or Fabp3 or Fabp4 or Fabp5 or Fabp6 or Fabp7.
- atp c10h12n5o13p3 [cytosol] + coenzyme a [cytosol] + vaccenic acid [extracellular space] => amp c10h12n5o7p [cytosol] + diphosphate [cytosol] + cis-vaccenoyl CoA [cytosol]. uptake of vaccenic acid by cells, encoded by Slc27a1 or Slc27a2 or Slc27a3 or Slc27a4 or Slc27a5 or Slc27a6.
- atp c10h12n5o13p3 [cytosol] + coenzyme a [cytosol] + octadecenoate (n-c18:1) [extracellular space] => amp c10h12n5o7p [cytosol] + diphosphate [cytosol] + octadecenoyl-coa (n-c18:1coa) [cytosol]. uptake of octadecenoate by the enterocytes, encoded by Slc27a4.
- atp c10h12n5o13p3 [cytosol] + coenzyme a [cytosol] + hexadecanoate (n-c16:0) [extracellular space] => amp c10h12n5o7p [cytosol] + diphosphate [cytosol] + palmitoyl-coa (n-c16:0coa) [cytosol]. uptake of Hexadecanoate by the enterocytes (EC 6.2.1.3), encoded by Slc27a4.
- palmitoyl-coa (n-c16:0coa) [cytosol] <=> palmitoyl-coa (n-c16:0coa) [endoplasmic reticulum]. transport of palmitoyl coA into the enterocytes, encoded by Fabp1 or Fabp2 or Fabp3 or Fabp4 or Fabp5 or Fabp6 or Fabp7.
- l-argininium(1+) [cytosol] + proton [extracellular space] + l-phenylalanine [extracellular space] => proton [cytosol] + l-phenylalanine [cytosol] + l-argininium(1+) [extracellular space]. transport of Phenylalanine by y+LAT1 or y+LAT2 with co-transporter of h in small intestine and kidney, encoded by (Slc3a2 and Slc7a6) or (Slc3a2 and Slc7a7).
- atp c10h12n5o13p3 [cytosol] + h2o [cytosol] + pristanoyl-coa; 2,6,10,14-tetramethylpentadecanoyl-coa [cytosol] => proton [cytosol] + phosphate [cytosol] + adp c10h12n5o10p2 [cytosol] + pristanoyl-coa; 2,6,10,14-tetramethylpentadecanoyl-coa [peroxisome]. transport of pristanoylcoa from cytosol to peroxisomes., encoded by Abcd3 or Abcd4.
- proton [extracellular space] + l-prolinylglycine [extracellular space] => proton [cytosol] + l-prolinylglycine [cytosol]. transport of Prolylglycine by the apical PEPT1 amino acid transporters across the brush border cells of the enterocytes of the intestine and renal cells, encoded by Slc15a1.
- atp c10h12n5o13p3 [cytosol] + coenzyme a [cytosol] + r total 2 position [extracellular space] => amp c10h12n5o7p [cytosol] + diphosphate [cytosol] + rtotal2coa c [cytosol]. uptake of Rtotal2 by enterocytes, encoded by Slc27a4.
- atp c10h12n5o13p3 [cytosol] + coenzyme a [cytosol] + r total 3 position [extracellular space] => amp c10h12n5o7p [cytosol] + diphosphate [cytosol] + rtotal3coa c [cytosol]. uptake of Rtotal3 by enterocytes, encoded by Slc27a4.
- atp c10h12n5o13p3 [cytosol] + coenzyme a [cytosol] + rtotal c [extracellular space] => amp c10h12n5o7p [cytosol] + diphosphate [cytosol] + rtotalcoa c [cytosol]. uptake of Rtotal by enterocytes, encoded by Slc27a4.
- rtotalcoa c [cytosol] <=> rtotalcoa [peroxisome]. Rtotalcoatx, no gene assigned.
- h2o + suberyl-coa; octadioyl-coa => proton + coenzyme a + suberic acid in the peroxisome. thioesterification of suberyl coa for release into cytosol, encoded by LOC100761464.
- suberic acid [peroxisome] <=> suberic acid [cytosol]. transport of suberic acid into cytosol (diffusion), no gene assigned.
- atp c10h12n5o13p3 + coenzyme a + suberic acid => amp c10h12n5o7p + diphosphate + suberyl-coa; octadioyl-coa in the cytosol. activation of suberic acid for formation of suberyl carnitine, no gene assigned.
- suberyl-coa; octadioyl-coa + l-carnitine <=> coenzyme a + suberyl carnitine; octanedioyl carnitine in the cytosol. production of suberylcarnitine, encoded by Cpt1c or Cpt1a or Cpt1b.
- suberyl carnitine; octanedioyl carnitine [peroxisome] <=> suberyl carnitine; octanedioyl carnitine [cytosol]. transport of suberyl carnitine into cytosol, encoded by Slc25a20.
- atp c10h12n5o13p3 [cytosol] + h2o [cytosol] + phytanoyl-coa(4-) [cytosol] => proton [cytosol] + phosphate [cytosol] + adp c10h12n5o10p2 [cytosol] + phytanoyl-coa(4-) [peroxisome]. transport of phytanoylcoa from cytosol to peroxisomes., encoded by Abcd3.
- l-carnitine + sebacoyl coenzyme a <=> coenzyme a + sebacoyl carnitine; decanedioyl carnitin in the peroxisome. production of sebacoyl carnitine, encoded by Crot.
- sebacoyl carnitine; decanedioyl carnitin [peroxisome] <=> sebacoyl carnitine; decanedioyl carnitin [cytosol]. transport of sebacoyl carnitine into cytosol, encoded by Slc25a20.
- l-carnitine + sebacoyl coenzyme a <=> coenzyme a + sebacoyl carnitine; decanedioyl carnitin in the cytosol. production of sebacoylcarnitine, encoded by Cpt1c or Cpt1a or Cpt1b.
- h2o + sebacoyl coenzyme a => proton + coenzyme a + sebacicacid in the peroxisome. thioesterification of sebacoylcoa for release into cytosol, encoded by LOC100761464.
- sebacicacid [peroxisome] <=> sebacicacid [cytosol]. transport of sebacic acid into cytosol (diffusion), no gene assigned.
- atp c10h12n5o13p3 + coenzyme a + sebacicacid => amp c10h12n5o7p + diphosphate + sebacoyl coenzyme a in the cytosol. activation of sebacic acidd, no gene assigned.
- l-carnitine + suberyl-coa; octadioyl-coa <=> coenzyme a + suberyl carnitine; octanedioyl carnitine in the peroxisome. production of suberyl carnitine, encoded by Crot.
- l-carnitine + succinyl-coa <=> coenzyme a + succinyl carnitine in the peroxisome. production of succinyl carnitine, encoded by Crot.
- succinyl carnitine [peroxisome] <=> succinyl carnitine [cytosol]. transport of succinyl carnitine into cytosol, encoded by Slc25a20.
Boundary reactions, cytosol, leaves the system: beta-tocopherol; 2-keto-3-deoxy-d-glycero-d-galactononic acid; phytosphingosine-1-phosphate; indole-5,6-quinone; dna 5-methylcytosine.
Boundary reactions, endoplasmic reticulum, leaves the system: deacylated-(phosphoethanolaminyl-dimannosyl),(phosphoethanolaminyl)-mannosyl-glucosaminyl-acylphosphatidylinositol; deacylated-glycophosphatidylinositol (gpi)-anchored protein; ethanolamine phosphate c2h7no4p; xylalpha(1-3)glcbeta-ser53-egf-like domain of bovine factor ix(45-87); ({[(mannosyl),(phosphoethanolaminyl)]-dimannosyl},{phosphoethanolaminyl})-mannosyl-glucosaminyl-acylphosphatidylinositol-protein (m4b).
Boundary reactions, Golgi apparatus, leaves the system: (gal)1 (glcnac)1 (man)1 (ser/thr)1; (gal)2 (glcnac)2 (man)1 (ser/thr)1.
Boundary reactions, endoplasmic reticulum, both ways: protein-linked serine or threonine residue (o-glycosylation site).
Boundary reactions, extracellular space, both ways: 3-hydroxy tetradecenoyl-7-carnitine; fumarate.
Boundary reactions, nucleus, leaves the system: ganglioside gm1.
Boundary reactions, lysosome, leaves the system: gd3.
Boundary reactions, mitochondrion, leaves the system: cob ii alamin c62h88con13o14p.

Genes: Slc7a5, Slc3a2, Slc27a2, Acsl1, Dbi, Crot, LOC100761464, Cndp1, Cndp2, Slc15a1, Slc7a6, Slc7a7, Slc27a1, Slc27a3, Slc27a4, Cpt1c, Cpt1a, Cpt1b, Slc25a20, Cpt2, Slc7a9, Slc3a1, Slc27a6, Acsbg2, LOC100773414, Acsbg1, Dpep1, Pepd, Tpp1, Lap3, Mlycd, Fabp1, Fabp2, Fabp3, Fabp4, Fabp5, Fabp6, Fabp7, Slc27a5, Abcd3, Abcd4